Lysine biosynthesis in an organism or community that the file does not name
Subsystem of l_rhamnosus_GG (BioSystemsUM/lab_models), a genome-scale metabolic model of an organism or community that the file does not name. It holds 3 reactions and 3 genes.
The model file names no subsystems; reactions are grouped by the subsystem or pathway that their identifiers have in BiGG, VMH, KEGG or MetaCyc, so a group may be only a fragment of its pathway.

reaction | equation | compartment | EC | gene rule | PMID
THPAT: L-2,3,4,5-tetrahydrodipicolinate N2-acetyltransferase | Acetyl-CoA + H2O + 2,3,4,5-Tetrahydrodipicolinate → CoA + N-Acetyl-L-2-amino-6-oxopimelate | cytoplasm | 2.3.1.-, 2.3.1.89 | LG00111 [LGG_00111] | -
ADAPAT: E N-acetyl-L,L-diaminopimelate aminotransferase | L-Glutamate + N-Acetyl-L-2-amino-6-oxopimelate ⇌ 2-Oxoglutarate + N6-Acetyl-LL-2,6-diaminoheptanedioate | cytoplasm | 2.6.1.- | LG02924 [LGG_02924] | -
DAPDA: N-acetyl-L,L-diaminopimelate deacetylase | H2O + N6-Acetyl-LL-2,6-diaminoheptanedioate → LL-2,6-Diaminoheptanedioate + Acetate | cytoplasm | 3.5.1.47 | LG00110 [LGG_00110] | -